# Leucine Biosynthesis (SMP0403843)

Organism: Escherichia coli O157:H7 str. TW14359
Category: Metabolite Pathway / Metabolic
Propagated by homology from SMP0000831

## Description
Leucine biosynthesis involves a five-step conversion process starting with the valine precursor 2-keto-isovalerate interacting with acetyl-CoA and water through a 2-isopropylmalate synthase resulting in Coenzyme A, hydrogen Ion and 2-isopropylmalic acid. The latter compound reacts with isopropylmalate isomerase which dehydrates the compound resulting in a Isopropylmaleate. This compound reacts with water through a isopropylmalate isomerase resulting in 3-isopropylmalate. This compound interacts with a NAD-driven D-malate / 3-isopropylmalate dehydrogenase results in 2-isopropyl-3-oxosuccinate. This compound interacts spontaneously with hydrogen resulting in the release of carbon dioxide and ketoleucine. Ketoleucine interacts in a reversible reaction with L-glutamic acid through a branched-chain amino-acid aminotransferase resulting in Oxoglutaric acid and L-leucine. L-leucine can then be exported outside the cytoplasm through a transporter: L-amino acid efflux transporter. In the final step, ketoleucine can be catalyzed to form L-leucine by branched-chain amino-acid aminotransferase (IlvE) and tyrosine aminotransferase (TryB). L-Glutamic acid can also be transformed into oxoglutaric acid by these two enzymes. Tyrosine aminotransferase can be suppressed by lecuine, and inhibited by 2-keto-isovarlerate and its end product, tyrosine. 2-ketoisocaproate can not be introduced if 2-keto-isovarlerate inhibit TyrB and IlvE is absent.

## References
PMID 1630901, PMID 9278503, PMID 16738553, PMID 2124684, PMID 9003442, PMID 8875643, PMID 9086278, PMID 9097040, PMID 3897211, PMID 392469, PMID 3550695, PMID 3521591, PMID 3907634, PMID 3308851